One subsystem of AGORA2 Streptococcus agalactiae MRI Z1 012, a genome-scale metabolic model of Streptococcus agalactiae MRI Z1 012, version 2.01: 16 reactions and 27 genes.

1. 5-dehydro-D-gluconate reductase, EC 1.1.1.69
   5-Dehydro-D-gluconate + H+ + NADPH <=> D-gluconate + NADP+  (cytosol)
   Genes: WP_000139176.1

2. Deoxyribokinase, EC 2.7.1.15
   ATP + 2-deoxy-D-ribose => 2-deoxy-D-ribose 5-phosphate(2-) + ADP + H+  (cytosol)
   Genes: SAG0139_RS115910 or WP_000065863.1

3. 2-Deoxy-D-ribose-5-phosphate acetaldehyde-lyase, EC 4.1.2.4
   2-deoxy-D-ribose 5-phosphate(2-) <=> Acetaldehyde + Glyceraldehyde 3-phosphate  (cytosol)
   Genes: SAG0139_RS113300

4. 2-dehydro-3-deoxy-D-gluconate-6-phosphate, EC 4.1.2.14
   2-Dehydro-3-deoxy-D-gluconate 6-phosphate <=> Glyceraldehyde 3-phosphate + Pyruvate  (cytosol)
   Genes: 1154863.3.1466_1.peg or 1154863.3.1737_1.peg

5. Transaldolase, EC 2.2.1.2
   Glyceraldehyde 3-phosphate + Sedoheptulose 7-phosphate <=> D-Erythrose 4-phosphate + D-Fructose 6-phosphate  (cytosol)
   Genes: 1154863.3.284_41.peg or 1154863.3.472_41.peg

6. Sedoheptulose 1,7-bisphosphate D-glyceraldehyde-3-phosphate-lyase, EC 4.1.2.13
   Sedoheptulose 1,7-bisphosphate <=> Dihydroxyacetone phosphate + D-Erythrose 4-phosphate  (cytosol)
   Genes: SAG0139_RS115870

7. Transketolase, EC 2.2.1.1
   D-Erythrose 4-phosphate + D-xylulose 5-phosphate(2-) <=> D-Fructose 6-phosphate + Glyceraldehyde 3-phosphate  (cytosol)
   Genes: 1154863.3.1997_42.peg or 1154863.3.368_42.peg or 1154863.3.715_44.peg or 1154863.3.716_43.peg

8. Transketolase, EC 2.2.1.1
   alpha-D-Ribose 5-phosphate + D-xylulose 5-phosphate(2-) <=> Glyceraldehyde 3-phosphate + Sedoheptulose 7-phosphate  (cytosol)
   Genes: 1154863.3.1997_42.peg or 1154863.3.368_42.peg or 1154863.3.715_44.peg or 1154863.3.716_43.peg

9. ATPSedoheptulose 7-phosphate 1-phosphotransferase, EC 2.7.1.11
   ATP + Sedoheptulose 7-phosphate => ADP + H+ + Sedoheptulose 1,7-bisphosphate  (cytosol)
   Genes: SAG0139_RS116295 or SAG0139_RS112595

10. ATP:Sedoheptulose 1-Phosphotransferase, EC 2.7.1.3
   Sedoheptulose + ATP <=> Sedoheptulose 1-phosphate + ADP + H+  (cytosol)
   Genes: SAG0139_RS116250

11. Ribokinase, EC 2.7.1.15
   ATP + D-ribose => ADP + H+ + alpha-D-Ribose 5-phosphate  (cytosol)
   Genes: SAG0139_RS115910 or WP_000065863.1

12. Phosphoribosylpyrophosphate Synthetase, EC 2.7.6.1
   ATP + alpha-D-Ribose 5-phosphate <=> AMP + H+ + 5-Phospho-alpha-D-ribose 1-diphosphate  (cytosol)
   Genes: SAG0139_RS119180 or SAG0139_RS116665

13. Ribose-5-Phosphate Isomerase, EC 5.3.1.6
   alpha-D-Ribose 5-phosphate <=> D-ribulose 5-phosphate(2-)  (cytosol)
   Genes: 1154863.3.1038_39.peg

14. Ribulose 5-Phosphate 3-Epimerase, EC 5.1.3.1
   D-ribulose 5-phosphate(2-) <=> D-xylulose 5-phosphate(2-)  (cytosol)
   Genes: (SAG0139_RS119990 or WP_000106178.1 or SAG0139_RS118860) or (SAG0139_RS121055 or WP_000139159.1)

15. D-Ribulokinase, EC 2.7.1.47
   ATP + D-ribulose => ADP + H+ + D-ribulose 5-phosphate(2-)  (cytosol)
   Genes: SAG0139_RS114690 or WP_000280417.1

16. Xylulokinase, EC 2.7.1.17
   ATP + D-xylulose => ADP + H+ + D-xylulose 5-phosphate(2-)  (cytosol)
   Genes: SAG0139_RS119860

Subsystem: Pentose phosphate pathway